Pathway: Vitamin B6 metabolism - Sphingobium sp. CAP-1
KEGG pathway spca00750
Organism: Sphingobium sp. CAP-1 (Prokaryotes > Bacteria > Alphaproteobacteria > Sphingobium)
Genes are placed on KEGG's reference pathway by orthology. The organism may not use every step.
Only part of this genome's gene assignments is listed here.
Class: Metabolism > Metabolism of cofactors and vitamins

Reactions
* O-Phospho-4-hydroxy-L-threonine => 2-Amino-3-oxo-4-phosphonooxybutyrate. O-Phospho-4-hydroxy-L-threonine + NAD+ <=> 2-Amino-3-oxo-4-phosphonooxybutyrate + NADH + H+ (R05681, EC 1.1.1.262). Catalysed by 4-hydroxythreonine-4-phosphate dehydrogenase: pdxA (GL174_08055).
* 2-Amino-3-oxo-4-phosphonooxybutyrate => 3-Amino-2-oxopropyl phosphate. 2-Amino-3-oxo-4-phosphonooxybutyrate <=> 3-Amino-2-oxopropyl phosphate + CO2 (R07406, EC 1.1.1.262). Catalysed by 4-hydroxythreonine-4-phosphate dehydrogenase: pdxA.
* Pyridoxine phosphate => Pyridoxal phosphate. Pyridoxine phosphate + Oxygen <=> Hydrogen peroxide + Pyridoxal phosphate (R00278, EC 1.4.3.5). Catalysed by pyridoxamine 5'-phosphate oxidase: pdxH (GL174_09300).
* Pyridoxine <=> Pyridoxal. Pyridoxine + Oxygen <=> Pyridoxal + Hydrogen peroxide (R01711, EC 1.4.3.5). Catalysed by pyridoxamine 5'-phosphate oxidase: pdxH.
* Pyridoxamine phosphate => Pyridoxal phosphate. Pyridoxamine phosphate + H2O + Oxygen <=> Pyridoxal phosphate + Ammonia + Hydrogen peroxide (R00277, EC 1.4.3.5). Catalysed by pyridoxamine 5'-phosphate oxidase: pdxH.
* Pyridoxamine <=> Pyridoxal. Pyridoxamine + H2O + Oxygen <=> Pyridoxal + Ammonia + Hydrogen peroxide (R01710, EC 1.4.3.5). Catalysed by pyridoxamine 5'-phosphate oxidase: pdxH.
